C5-Branched dibasic acid metabolism in Corynebacterium glutamicum (strain ATCC 13032 / DSM 20300 / JCM 1318 / LMG 3730 / NCIMB 10025)
Subsystem of Path2Models BMID000000140527, a genome-scale metabolic model of Corynebacterium glutamicum (strain ATCC 13032 / DSM 20300 / JCM 1318 / LMG 3730 / NCIMB 10025). It holds 5 reactions and 9 genes.
The model assigns no subsystems; reactions are grouped by the KEGG pathway of their KEGG reaction, so a group may be only a fragment of its pathway. Arrows are two-way because the pipeline did not curate directions.

1. R03898, EC 4.2.1.35
   H2O + citraconate(2-) <-> D-erythro-3-methylmalate(2-)  (intracellular)
   Genes: leuC [NCgl1262] or leuD [NCgl1263]

2. (2R,3S)-3-methylmalate:NAD+ oxidoreductase, EC 1.1.1.85, 1.1.1.n5
   NADH(2-) + CO(2) + 2-oxobutanoate <-> D-erythro-3-methylmalate(2-) + NAD(+)  (intracellular)
   Genes: CGL_RS06400 [NCgl1237]

3. (R)-2-Methylmalate hydro-lyase, EC 4.2.1.35
   H2O + citraconate(2-) <-> D-citramalate(2-)  (intracellular)
   Genes: leuC [NCgl1262] or leuD [NCgl1263]

4. pyruvate:pyruvate acetaldehydetransferase (decarboxylating), EC 2.2.1.6, 4.1.3.18
   H(+) + 2 pyruvate <-> CO(2) + 2-acetyllactate  (intracellular)
   Genes: CGL_RS06330 [NCgl1222] or ilvN [NCgl1223] or MetaCyc_GJDM_1255_MONOMER or MetaCyc_GJDM_1256_MONOMER

5. Itaconate:CoA ligase (ADP-forming), EC 6.2.1.5
   CoA + itaconate(2-) + ATP <-> itaconyl-CoA(5-) + ADP + phosphate  (intracellular)
   Genes: sucD [NCgl2476] or sucC [NCgl2477]

Genes: leuC, leuD, CGL_RS06400, CGL_RS06330, ilvN, MetaCyc_GJDM_1255_MONOMER, MetaCyc_GJDM_1256_MONOMER, sucD, sucC